AGORA 1.03 Leptotrichia buccalis C-1013-b: Pyruvate metabolism
Organism: Leptotrichia buccalis C-1013-b
16 reactions and 22 genes.

1. acetate kinase, EC 2.7.2.1, 2.7.2.15
   acetate + ATP <-> Acetyl phosphate + ADP  (cytosol)
   Genes: g.1972.peg.1616

2. phosphotransacetylase, EC 2.3.1.8
   Acetyl-CoA + hydrogenphosphate <-> Acetyl phosphate + Coenzyme A  (cytosol)
   Genes: g.1972.peg.1529

3. alcohol dehydrogenase (glycerol), EC 1.1.1.21, 1.1.1.72
   D-Glyceraldehyde + proton + Nicotinamide adenine dinucleotide - reduced <-> Glycerol + Nicotinamide adenine dinucleotide  (cytosol)
   Genes: g.1972.peg.1220 or g.1972.peg.2113 or g.1972.peg.1371

4. S lactate acetaldehyde lyase formate forming, irreversible
   (S)-lactate -> acetaldehyde + Formate  (cytosol)
   Genes: g.1972.peg.2310

5. acetaldehyde dehydrogenase (acetylating), EC 1.2.1.10
   acetaldehyde + Coenzyme A + Nicotinamide adenine dinucleotide <-> Acetyl-CoA + proton + Nicotinamide adenine dinucleotide - reduced  (cytosol)
   Genes: g.1972.peg.2231 or g.1972.peg.1371

6. Acetyl-CoA:carbon-dioxide ligase (ADP-forming)
   Acetyl-CoA + Carboxybiotin-carboxyl-carrier protein -> Holocarboxylase (biotin covalent bound to Lys residue of apoC) + Malonyl-CoA  (cytosol)
   Genes: g.1972.peg.752 and g.1972.peg.902

7. Pyruvate-flavodoxin oxidoreductase (EC 1.2.7.-)
   Acetyl-CoA + carbon dioxide + Reduced ferredoxin <-> Coenzyme A + Oxidized ferredoxin + proton + pyruvate  (cytosol)
   Genes: g.1972.peg.1496

8. D-Lactate Dehydrogenase, EC 1.1.1.28
   (R)-lactate + Nicotinamide adenine dinucleotide <-> proton + Nicotinamide adenine dinucleotide - reduced + pyruvate  (cytosol)
   Genes: g.1972.peg.757 or g.1972.peg.757

9. pyruvate formate lyase, EC 2.3.1.54
   Coenzyme A + pyruvate -> Acetyl-CoA + Formate  (cytosol)
   Genes: (g.1972.peg.1476 or g.1972.peg.1018) or (g.1972.peg.1438 or g.1972.peg.585 or g.1972.peg.1079 or g.1972.peg.342)

10. Lactaldehyde reductase (glycolaldehyde)
   glycolaldehyde + proton + Nicotinamide adenine dinucleotide - reduced <-> 1,2-Ethanediol + Nicotinamide adenine dinucleotide  (cytosol)
   Genes: g.1972.peg.594

11. phosphoenolpyruvate carboxylase, reversible
   proton + Oxaloacetate + hydrogenphosphate <-> carbon dioxide + Water + Phosphoenolpyruvate  (cytosol)
   Genes: g.1972.peg.1463

12. Dihydroxyacetone phosphotransferase, EC 2.7.1.121
   glycerone + Phosphoenolpyruvate -> Dihydroxyacetone phosphate + pyruvate  (cytosol)
   Genes: g.1972.peg.229 or g.1972.peg.229

13. D-Lactate dehydrogenase irreversible
   2 Ferricytochrome c + (R)-lactate -> 2 Ferrocytochrome C + 2 proton + pyruvate  (cytosol)
   Genes: g.1972.peg.757

14. Hydroxyacylglutathione Hydrolase, EC 3.1.2.6
   Water + (R)-S-lactoylglutathionate(1-) -> Reduced glutathione + proton + (R)-lactate  (cytosol)
   Genes: g.1972.peg.2221

15. Lactoylglutathione Lyase, EC 4.4.1.5
   Reduced glutathione + methylglyoxal -> (R)-S-lactoylglutathionate(1-)  (cytosol)
   Genes: g.1972.peg.1568

16. D-lactate dehydrogenase
   (R)-lactate + Ubiquinone-8 -> pyruvate + Ubiquinol-8  (cytosol)
   Genes: g.1972.peg.757

Genes: g.1972.peg.2231, g.1972.peg.1371, g.1972.peg.752, g.1972.peg.902, g.1972.peg.1616, g.1972.peg.1220, g.1972.peg.2113, g.1972.peg.229, g.1972.peg.757, g.1972.peg.2221, g.1972.peg.2310, g.1972.peg.594, g.1972.peg.1568, g.1972.peg.1476, g.1972.peg.1018, g.1972.peg.1438, g.1972.peg.585, g.1972.peg.1079, g.1972.peg.342, g.1972.peg.1496, g.1972.peg.1463, g.1972.peg.1529